Cyanoamino acid metabolism in Xenorhabdus nematophila (strain ATCC 19061 / DSM 3370 / LMG 1036 / NCIB 9965 / AN6)
Subsystem of Path2Models BMID000000141223, a genome-scale metabolic model of Xenorhabdus nematophila (strain ATCC 19061 / DSM 3370 / LMG 1036 / NCIB 9965 / AN6). It holds 5 reactions and 12 genes.
The model assigns no subsystems; reactions are grouped by the KEGG pathway of their KEGG reaction, so a group may be only a fragment of its pathway. Arrows are two-way because the pipeline did not curate directions.

reaction | equation | compartment | EC | gene rule | PMID
5,10-Methylenetetrahydrofolate:glycine hydroxymethyltransferase | (6R)-5,10-methylenetetrahydrofolate + H2O + glycine <=> L-serine + (6S)-5,6,7,8-tetrahydrofolate | intracellular | 2.1.2.1 | glyA or gcvT or MetaCyc_GHY4_3286_MONOMER or MetaCyc_GHY4_4216_MONOMER | -
(5-Glutamyl)-peptide:amino-acid 5-glutamyltransferase | H2O + gamma-Glutamyl-beta-cyanoalanine <=> H(+) + 3-cyano-L-alaninate + L-glutamate | intracellular | 2.3.2.2 | ggt | -
gamma-Glutamyl-beta-aminopropiononitrile amidohydrolase | H2O + gamma-glutamyl-beta-aminopropiononitrile <=> β-aminopropionitrile + L-glutamate | intracellular | 2.3.2.2 | ggt | -
L-aspartate:ammonia ligase (AMP-forming) | H(+) + diphosphate(3-) + AMP + L-asparagine zwitterion <=> NH4(+) + ATP + L-aspartate(1-) | intracellular | 6.3.1.1, 6.3.5.4 | asnA or ansB or ansA or MetaCyc_GHY4_721_MONOMER or MetaCyc_GHY4_37_MONOMER | -
L-Asparagine amidohydrolase | NH4(+) + L-aspartate(1-) <=> L-asparagine zwitterion + H2O | intracellular | 3.5.1.1, 3.5.1.38, 3.5.5.4 | ansB or ansA or asnA or MetaCyc_GHY4_1564_MONOMER or MetaCyc_GHY4_2495_MONOMER | -

Genes: asnA, ansB, ansA, MetaCyc_GHY4_721_MONOMER, MetaCyc_GHY4_37_MONOMER, MetaCyc_GHY4_1564_MONOMER, MetaCyc_GHY4_2495_MONOMER, glyA, gcvT, MetaCyc_GHY4_3286_MONOMER, MetaCyc_GHY4_4216_MONOMER, ggt